Histidine metabolism in Rickettsia typhi str. Wilmington
Subsystem of KBase model GCF_000008045.1, a genome-scale metabolic model of Rickettsia typhi str. Wilmington. It holds 9 reactions.
The model file names no subsystems; reactions are grouped by the subsystem or pathway that their identifiers have in BiGG, VMH, KEGG or MetaCyc, so a group may be only a fragment of its pathway.

- ATP + PRPP => PPi + H+ + Phosphoribosyl-ATP in the cytosol. 1-(5-phospho-D-ribosyl)-ATP:diphosphate phospho-alpha-D-ribosyl-transferase (EC 2.4.2.17), no gene assigned.
- H2O + Phosphoribosyl-ATP => PPi + 2 H+ + Phosphoribosyl-AMP in the cytosol. Phosphoribosyl-ATP pyrophosphohydrolase (EC 3.6.1.31), no gene assigned.
- H2O + Phosphoribosyl-AMP => phosphoribosylformiminoaicar-phosphate in the cytosol. 1-(5-phospho-D-ribosyl)-AMP 1,6-hydrolase (EC 3.5.4.19), no gene assigned.
- H+ + phosphoribosylformiminoaicar-phosphate => phosphoribulosylformimino-AICAR-phosphate in the cytosol. N-(5'-Phospho-D-ribosylformimino)-5-amino-1- (5''-phospho-D-ribosyl)-4-imidazolecarboxamide ketol-isomerase (EC 5.3.1.16), no gene assigned.
- L-Glutamine + phosphoribulosylformimino-AICAR-phosphate => L-Glutamate + 2 H+ + D-erythro-imidazol-glycerol-phosphate + AICAR in the cytosol. Imidazole-glycerol-3-phosphate synthase (EC 2.4.2.-, 4.1.3.-, 4.3.2.10), no gene assigned.
- L-Glutamate + imidazole acetol-phosphate => 2-Oxoglutarate + L-histidinol-phosphate in the cytosol. 5-Amino-2-oxopentanoate:2-oxoglutarate aminotransferase (EC 2.6.1.9), no gene assigned.
- H2O + L-histidinol-phosphate => Phosphate + L-Histidinol in the cytosol. L-Histidinol-phosphate phosphohydrolase (EC 3.1.3.15), no gene assigned.
- H2O + 2 NAD + L-Histidinol => 2 NADH + 3 H+ + L-Histidine in the cytosol. L-Histidinol:NAD+ oxidoreductase (EC 1.1.1.23), no gene assigned.
- D-erythro-imidazol-glycerol-phosphate => H2O + imidazole acetol-phosphate in the cytosol. D-erythro-1-(Imidazol-4-yl)glycerol 3-phosphate hydro-lyase (EC 4.2.1.19), no gene assigned.